Organism: Homo sapiens
Category: Metabolic

Summary:
A triglyceride (TG, triacylglycerol, TAG, or triacylglyceride) is an ester derived from glycerol and three fatty acids. Triglycerides are the main constituents of body fat in humans and other animals, as well as vegetable fat. They are also present in the blood to enable the bidirectional transference of adipose fat and blood glucose from the liver, and are a major component of human skin oils. (Wikipedia) De novo biosynthesis of triglycerides is also known as the phosphatidic acid pathway, and it is mainly associated with the liver and adipose tissue. All membrane-localized enzymes are coloured dark green in the image. First, dihydroxyacetone phosphate (or glycerone phosphate) from glycolysis is used by the cytosolic enzyme glycerol-3-phosphate dehydrogenase [NAD(+)] to synthesize sn-glycerol 3-phosphate. Second, the mitochondrial outer membrane enzyme glycerol-3-phosphate acyltransferase esterifies an acyl-group to the sn-1 position of sn-glycerol 3-phosphate to form 1-acyl-sn-glycerol 3-phosphate (lysophosphatidic acid or LPA). The next three steps are localized to the endoplasmic reticulum membrane. The enzyme 1-acyl-sn-glycerol-3-phosphate acyltransferase converts LPA into phosphatidic acid (1,2-diacyl-sn-glycerol 3-phosphate) by esterifying an acyl-group to the sn-2 position of the glycerol backbone. Next, magnesium-dependent phosphatidate phosphatase catalyzes the conversion of phosphatidic acid into diacylglycerol. Last, the enzyme diacylglycerol O-acyltransferase synthesizes triacylglycerol from diacylglycerol and a fatty acyl-CoA.

Proteins:
Glycerol-3-phosphate acyltransferase 1, mitochondrial (GPAM, Q9HCL2); Glycerol-3-phosphate dehydrogenase [NAD(+)], cytoplasmic (GPD1, P21695); 1-acyl-sn-glycerol-3-phosphate acyltransferase alpha (AGPAT1, Q99943); Diacylglycerol O-acyltransferase 1 (DGAT1, O75907); Phosphatidate phosphatase LPIN1 (LPIN1, Q14693)

Metabolites:
Adrenoyl-CoA; Arachidonyl-CoA; Coenzyme A; DG(22:4(7Z,10Z,13Z,16Z)/20:4(5Z,8Z,11Z,14Z)/0:0); Dihydroxyacetone phosphate; Glycerol 3-phosphate; Hydrogen Ion; LPA(22:4(7Z,10Z,13Z,16Z)/0:0); NAD; NADH; Osbondoyl-CoA; PA(22:4(7Z,10Z,13Z,16Z)/20:4(5Z,8Z,11Z,14Z)); Phosphate; TG(22:4(7Z,10Z,13Z,16Z)/20:4(5Z,8Z,11Z,14Z)/22:5(4Z,7Z,10Z,13Z,16Z)); Water

Reactions and transport:
1. NADH + Dihydroxyacetone phosphate + Hydrogen Ion => NAD + Glycerol 3-phosphate; catalyst: Glycerol-3-phosphate dehydrogenase [NAD(+)], cytoplasmic (GPD1)
2. Glycerol 3-phosphate + Adrenoyl-CoA => Coenzyme A + LPA(22:4(7Z,10Z,13Z,16Z)/0:0); catalyst: Glycerol-3-phosphate acyltransferase 1, mitochondrial (GPAM)
3. LPA(22:4(7Z,10Z,13Z,16Z)/0:0) + Arachidonyl-CoA => Coenzyme A + PA(22:4(7Z,10Z,13Z,16Z)/20:4(5Z,8Z,11Z,14Z)); catalyst: 1-acyl-sn-glycerol-3-phosphate acyltransferase alpha (AGPAT1)
4. PA(22:4(7Z,10Z,13Z,16Z)/20:4(5Z,8Z,11Z,14Z)) + Water => DG(22:4(7Z,10Z,13Z,16Z)/20:4(5Z,8Z,11Z,14Z)/0:0) + Phosphate; catalyst: Phosphatidate phosphatase LPIN1 (LPIN1)
5. Osbondoyl-CoA + DG(22:4(7Z,10Z,13Z,16Z)/20:4(5Z,8Z,11Z,14Z)/0:0) => Coenzyme A + TG(22:4(7Z,10Z,13Z,16Z)/20:4(5Z,8Z,11Z,14Z)/22:5(4Z,7Z,10Z,13Z,16Z)); catalyst: Diacylglycerol O-acyltransferase 1 (DGAT1)

Linked pathways:
Glycolysis via Dihydroxyacetone phosphate

References:
PMID 18238778, PMID 21873652, PMID 16214399, PMID 8944226, PMID 24549054, PMID 7772607, PMID 14702039, PMID 17974005

Pathway: De Novo Triacylglycerol Biosynthesis TG(22:4(7Z,10Z,13Z,16Z)/20:4(5Z,8Z,11Z,14Z)/22:5(4Z,7Z,10Z,13Z,16Z)) (SMP0025356, PW026231)